One subsystem of AGORA2 Enterococcus faecium E1590, a genome-scale metabolic model of Enterococcus faecium E1590, version 2.01: 29 reactions and 40 genes.

reaction | equation | compartment | EC | gene rule | PMID
6-phospho-beta-glucosidase | H2O + Salicin 6-phosphate => 2-(Hydroxymethyl)phenol + D-Glucose 6-phosphate | cytosol | 3.2.1.86 | OIE_RS09560 or OIE_RS09565 or OIE_RS10675 or OIE_RS17105 | -
alpha-D-Glucose 6-phosphate ketol-isomerase | D-Glucose 6-phosphate <=> beta-D-glucose 6-phosphate | cytosol | 5.3.1.9 | OIE_RS08990 | -
beta-D-Glucose 6-phosphate ketol-isomerase | beta-D-glucose 6-phosphate <=> D-Fructose 6-phosphate | cytosol | 5.3.1.9 | OIE_RS08990 | -
Phosphofructokinase | ATP + D-Fructose 6-phosphate => ADP + D-Fructose 1,6-bisphosphate + H+ | cytosol | 2.7.1.11 | 1138901.3.8_22.peg | -
Fructose-Bisphosphate Aldolase | D-Fructose 1,6-bisphosphate <=> Dihydroxyacetone phosphate + Glyceraldehyde 3-phosphate | cytosol | 4.1.2.13 | 1138901.3.1955_5.peg or 1138901.3.2804_5.peg | -
Triose-Phosphate Isomerase | Dihydroxyacetone phosphate <=> Glyceraldehyde 3-phosphate | cytosol | 5.3.1.1 | 1138901.3.678_45.peg | -
Glyceraldehyde-3-Phosphate Dehydrogenase | Glyceraldehyde 3-phosphate + NAD+ + phosphate <=> 3-Phospho-D-glyceroyl phosphate + H+ + NADH | cytosol | 1.2.1.12, 1.2.1.59 | 1138901.3.1270_11.peg or 1138901.3.680_11.peg | -
Phosphoglycerate Kinase | 3-Phospho-D-glycerate + ATP <=> 3-Phospho-D-glyceroyl phosphate + ADP | cytosol | 2.7.2.3 | 1138901.3.679_30.peg | -
Fructose-Bisphosphatase | D-Fructose 1,6-bisphosphate + H2O => D-Fructose 6-phosphate + phosphate | cytosol | 3.1.3.11 | 1138901.3.707_9.peg | -
Glucose-6-Phosphate Isomerase | D-Glucose 6-phosphate <=> D-Fructose 6-phosphate | cytosol | 5.3.1.9 | 1138901.3.488_27.peg | -
phosphoglucomutase | beta D-Glucose 1-phosphate <=> beta-D-glucose 6-phosphate | cytosol | 5.4.2.2 | OIE_RS10585 or OIE_RS16475 or OIE_RS20275 | -
Phosphoglucomutase | D-Glucose 1-phosphate <=> D-Glucose 6-phosphate | cytosol | 5.4.2.2, 5.4.2.5, 5.4.2.8 | OIE_RS09550 | -
Salicin 6 phosphate glucohydrolase | H2O + Salicin 6-phosphate => 2-(Hydroxymethyl)phenol + beta-D-glucose 6-phosphate | cytosol | 3.2.1.86 | OIE_RS09565 or OIE_RS09560 or OIE_RS10675 or OIE_RS17105 | -
Arbutin 6-phosphate glucohydrolase | Arbutin 6-phosphate + H2O => D-Glucose 6-phosphate + Hydroquinone | cytosol | 3.2.1.86 | OIE_RS09565 or OIE_RS09560 or OIE_RS10675 or OIE_RS17105 | -
Arbutin 6-phosphate glucohydrolase | Arbutin 6-phosphate + H2O => beta-D-glucose 6-phosphate + Hydroquinone | cytosol | 3.2.1.86 | OIE_RS10675 or OIE_RS09565 or OIE_RS09560 or OIE_RS17105 | -
Acetyl Coenzyme A Synthetase | Acetate + ATP + CoA => Acetyl-CoA + AMP + Diphosphate | cytosol | 6.2.1.1 | - | -
pyruvate dehydrogenase (dihydrolipoamide) reversible | S-Acetyldihydrolipoamide + CoA <=> Acetyl-CoA + dihydrolipoamide | cytosol | 2.3.1.12 | OIE_RS12615 | -
pyruvate dehydrogenase (dihydrolipoamide dehydrogenase) | dihydrolipoamide + NAD+ => H+ + lipoamide + NADH | cytosol | 1.8.1.4 | OIE_RS12620 or OIE_RS11200 | -
alcohol dehydrogenase (ethanol) | Ethanol + NAD+ <=> Acetaldehyde + H+ + NADH | cytosol | 1.1.1.1, 1.1.1.71 | OIE_RS15585 or OIE_RS17130 | -
6-phospho-beta-glucosidase | 6-Phospho-beta-D-glucosyl-(1,4)-D-glucose + H2O => D-Glucose 6-phosphate + D-glucose | cytosol | 3.2.1.86 | OIE_RS09560 or OIE_RS09565 or OIE_RS10675 or OIE_RS17105 | -
aldose 1-epimerase (glucose), reversible | beta D-glucose <=> D-glucose | cytosol | 5.1.3.3 | OIE_RS11305 or OIE_RS16635 or OIE_RS16470 | -
Hexokinase (D-Glucose:ATP) | ATP + D-glucose => ADP + D-Glucose 6-phosphate + H+ | cytosol | 2.7.1.1, 2.7.1.2 | OIE_RS08805 | -
Enolase | D-Glycerate 2-phosphate <=> H2O + Phosphoenolpyruvate | cytosol | 4.2.1.11 | 1138901.3.677_3.peg | -
Pyruvate Kinase | ADP + H+ + Phosphoenolpyruvate => ATP + Pyruvate | cytosol | 2.7.1.40 | 1138901.3.7_36.peg | -
L-Lactate Dehydrogenase | L-lactate + NAD+ <=> H+ + NADH + Pyruvate | cytosol | 1.1.1.27 | OIE_RS13365 or OIE_RS18960 | -
fructose-1-phosphate kinase | ATP + D-Fructose 1-phosphate => ADP + D-Fructose 1,6-bisphosphate + H+ | cytosol | 2.7.1.56 | (OIE_RS15150 or OIE_RS11785) and (OIE_RS11785 or OIE_RS08145) | -
ATPD-glucose 6-phosphotransferase | ATP + beta D-glucose => ADP + beta-D-glucose 6-phosphate + H+ | cytosol | 2.7.1.1 | OIE_RS08805 | -
Phosphofructokinase | ATP + D-Tagatose 6-phosphate => ADP + H+ + D-Tagatose 1,6-biphosphate | cytosol | 2.7.1.11 | ((OIE_RS08145 or OIE_RS11785) and (OIE_RS15150 or OIE_RS11785)) or OIE_RS06705 | -
Phosphoglycerate Mutase | D-Glycerate 2-phosphate <=> 3-Phospho-D-glycerate | cytosol | 5.4.2.1, 5.4.2.11, 5.4.2.12 | 1138901.3.1652_33.peg or 1138901.3.266_33.peg or 1138901.3.2747_33.peg or 1138901.3.2748_33.peg or 1138901.3.798_33.peg | -

Genes: OIE_RS09560, OIE_RS09565, OIE_RS10675, OIE_RS17105, OIE_RS15585, OIE_RS17130, 1138901.3.677_3.peg, 1138901.3.1955_5.peg, 1138901.3.2804_5.peg, 1138901.3.707_9.peg, OIE_RS15150, OIE_RS11785, OIE_RS08145, OIE_RS08990, OIE_RS11305, OIE_RS16635, OIE_RS16470, 1138901.3.1270_11.peg, 1138901.3.680_11.peg, OIE_RS08805, OIE_RS13365, OIE_RS18960, OIE_RS12615, OIE_RS12620, OIE_RS11200, 1138901.3.8_22.peg, OIE_RS06705, 1138901.3.488_27.peg, 1138901.3.679_30.peg, 1138901.3.1652_33.peg, 1138901.3.266_33.peg, 1138901.3.2747_33.peg, 1138901.3.2748_33.peg, 1138901.3.798_33.peg, OIE_RS09550, OIE_RS10585, OIE_RS16475, OIE_RS20275, 1138901.3.7_36.peg, 1138901.3.678_45.peg

Subsystem: Glycolysis/gluconeogenesis